# Cardiolipin Biosynthesis CL(14:1(11Z)/18:1(11Z)/18:1(11Z)/20:1(11Z)) (SMP0009418, PW010276)

Organism: Saccharomyces cerevisiae
Category: Metabolic

## Description
The biosynthesis of cardiolipin (CL) begins in the endoplasmic reticulum. Glycerone phosphate interacts with an NADPH resulting in the release of NADP and glycerol 3-phosphate. Glycerol 3-phosphate reacts with glycerol-3-phosphate O-acyltransferase resulting in the release of 1-acyl-sn-glycerol 3-phosphate (lysophosphatidic acid or LysoPA). The resulting compound reacts with an acyl-CoA via lysophosphatidate acyltransferase, resulting in the release of a phosphatidic acid (PA or 1,2-diacyl-sn-glycerol 3-phosphate). Phosphatidic acid is transported to the mitochondrial outer membrane. Once in, it gets transported into the mitochondrial inner membrane. The phosphatidic acid reacts with cytidine triphosphate through a phosphatidate cytidyltransferase resulting in the release of a CDP-diacylglycerol (CDP-DG). The resulting compound reacts with a glycerol 3-phosphate through a CDP-diacylglycerol-glycerol-3-phosphate 3-phosphatidyltransferase resulting in the release of cytidine monophosphate and phosphatidylglycerophosphate (PGP). PGP reacts with phosphatidylglycerophosphatase GEP4 resulting in the release of phosphatidylglycerol (PG). PG reacts with a CDP-DG through a cardiolipin synthase resulting in the release of CL and cytidine monophosphate. Cardiolipin remodelling begins with the removal of an acyl chain to form 1-monolysocardiolipin (1-MLCL) via the lipase Cld1p. This is followed by the enzyme Taz1p transferring an acyl chain from a phospholipid (e.g. phosphatidylcholine) to reform cardiolipin.

## Proteins
Glycerol-3-phosphate O-acyltransferase 2 (GPT2, P36148); Glycerol-3-phosphate O-acyltransferase 1 (SCT1, P32784); acyl-CoA:lyso-phospholipid acyltransferase (ALE1, Q08548); Probable 1-acyl-sn-glycerol-3-phosphate acyltransferase (SLC1, P33333); Lipase 4 (TGL4, P36165); Lysophosphatidic acid:oleoyl-CoA acyltransferase 1 (LOA1, Q06508); Lipase 5 (TGL5, Q12043); CDP-diacylglycerol--glycerol-3-phosphate 3-phosphatidyltransferase (PGS1, P25578); Phosphatidate cytidylyltransferase, mitochondrial (TAM41, P53230); Phosphatidylglycerophosphatase GEP4, mitochondrial (GEP4, P38812); Protein UPS1, mitochondrial (UPS1, Q05776); Mitochondrial distribution and morphology protein 34 (MDM34, P53083); Phosphatidate cytidylyltransferase (CDS1, P38221); Mitochondrial distribution and morphology protein 35 (MDM35, O60200); Maintenance of mitochondrial morphology protein 1 (MMM1, P41800); Mitochondrial distribution and morphology protein 10 (MDM10, P18409); Mitochondrial distribution and morphology protein 12 (MDM12, Q92328); Cardiolipin synthase (CMP-forming) (CRD1, Q07560); lipase Cldp1 (CENPK1137D_3078, N1P9W4); transacylase Taz1p (CENPK1137D_1833, N1NWI7)

## Metabolites
(2E)-Hexadecenoyl-CoA; 1-MLCL(0:0/16:0/16:0/16:0); 1-palmitoylglycerol 3-phosphate; 2-MLCL(16:0/16:0/16:0/0:0); CDP-DG(14:1(11Z)/18:1(11Z)); CDP-DG(18:1(11Z)/20:1(11Z)); CL(14:1(11Z)/18:1(11Z)/18:1(11Z)/20:1(11Z)); Coenzyme A; Cytidine monophosphate; Cytidine triphosphate; Glycerol 3-phosphate; Glycerone phosphate; Hydrogen Ion; NADP; NADPH; PA(14:1(11Z)/18:1(11Z)); PG(14:1(11Z)/18:1(11Z)); PGP(14:1(11Z)/18:1(11Z)); Palmityl-CoA; Phosphate; Pyrophosphate; Water

## Steps
1. Hydrogen Ion + Glycerone phosphate + NADPH => NADP + Glycerol 3-phosphate
2. (2E)-Hexadecenoyl-CoA + Glycerol 3-phosphate => Coenzyme A + 1-palmitoylglycerol 3-phosphate; catalyst: Glycerol-3-phosphate O-acyltransferase (GPT2, SCT1)
3. Palmityl-CoA + 1-palmitoylglycerol 3-phosphate => Coenzyme A + PA(14:1(11Z)/18:1(11Z)); catalyst: oleoyl-CoA: lysophosphatidate acyltransferase (LOA1, ALE1, TGL4, SLC1, TGL5)
4. Transport: PA(14:1(11Z)/18:1(11Z)) [Mitochondrial Outer Membrane] => PA(14:1(11Z)/18:1(11Z)) [Inner Membrane]; transporter: Ups1/Mdm35p heterodimer (UPS1, MDM35)
5. Transport: PA(14:1(11Z)/18:1(11Z)) [Endoplasmic Reticulum] => PA(14:1(11Z)/18:1(11Z)) [Mitochondrial Outer Membrane]; transporter: ERMES COMPLEX (MMM1, MDM12, MDM10, MDM34)
6. PA(14:1(11Z)/18:1(11Z)) + Cytidine triphosphate + Hydrogen Ion => Pyrophosphate + CDP-DG(14:1(11Z)/18:1(11Z)); catalyst: Phosphatidate cytidylyltransferase (CDS1, TAM41); EC 2.7.7.41
7. Glycerol 3-phosphate + CDP-DG(14:1(11Z)/18:1(11Z)) => Cytidine monophosphate + Hydrogen Ion + PGP(14:1(11Z)/18:1(11Z)); catalyst: CDP-diacylglycerol--glycerol-3-phosphate 3-phosphatidyltransferase (PGS1); EC 2.7.8.5
8. Water + PGP(14:1(11Z)/18:1(11Z)) => PG(14:1(11Z)/18:1(11Z)) + Phosphate; catalyst: Phosphatidylglycerophosphatase GEP4, mitochondrial (GEP4); EC 3.1.3.27
9. PG(14:1(11Z)/18:1(11Z)) + CDP-DG(18:1(11Z)/20:1(11Z)) => Cytidine monophosphate + CL(14:1(11Z)/18:1(11Z)/18:1(11Z)/20:1(11Z)) + Hydrogen Ion; catalyst: Cardiolipin synthase (CMP-forming) (CRD1); EC 2.7.8.41
10. CL(14:1(11Z)/18:1(11Z)/18:1(11Z)/20:1(11Z)) => CL(14:1(11Z)/18:1(11Z)/18:1(11Z)/20:1(11Z)) (the change is not specified)
11. CL(14:1(11Z)/18:1(11Z)/18:1(11Z)/20:1(11Z)) => 1-MLCL(0:0/16:0/16:0/16:0); catalyst: lipase Cldp1 (CENPK1137D_3078)
12. 1-MLCL(0:0/16:0/16:0/16:0) => 2-MLCL(16:0/16:0/16:0/0:0)
13. 2-MLCL(16:0/16:0/16:0/0:0) => 2-MLCL(16:0/16:0/16:0/0:0) (the change is not specified)
14. 2-MLCL(16:0/16:0/16:0/0:0) => CL(14:1(11Z)/18:1(11Z)/18:1(11Z)/20:1(11Z)); catalyst: transacylase Taz1p (CENPK1137D_1833)